Fischerella-sp-NIES-3754 (paromita98/RECONSTRUCTION-OF-GENOME-SCALE-METABOLIC-MODEL): cutin biosynthesis
Organism: an organism or community that the file does not name
47 reactions.

- ATP + CoA + Butyrate → PPi + H+ + AMP + Butyryl-CoA in the cytosol. Butanoate:CoA ligase (AMP-forming) (EC 6.2.1.3), no gene assigned.
- ATP + CoA + fa1 → PPi + AMP + fa1coa in the cytosol. FACOAL140(ISO) (EC 6.2.1.3), no gene assigned.
- ATP + CoA + fa4 → PPi + AMP + fa4coa in the cytosol. FACOAL150(anteiso) (EC 6.2.1.3), no gene assigned.
- ATP + CoA + fa3 → PPi + AMP + fa3coa in the cytosol. FACOAL150(ISO) (EC 6.2.1.3), no gene assigned.
- ATP + CoA + fa6 → PPi + AMP + fa6coa in the cytosol. FACOAL160(ISO) (EC 6.2.1.3), no gene assigned.
- ATP + CoA + fa12 → PPi + AMP + fa12coa in the cytosol. FACOAL170(anteiso) (EC 6.2.1.3), no gene assigned.
- ATP + CoA + fa11 → PPi + AMP + fa11coa in the cytosol. FACOAL170(ISO) (EC 6.2.1.3), no gene assigned.
- ATP [cytosol] + CoA [cytosol] + H+ [extracellular space] + Decanoate [extracellular space] → PPi [cytosol] + 2 H+ [cytosol] + AMP [cytosol] + Decanoyl-CoA [cytosol]. fatty-acid-CoA ligase (decanoate transport via vectoral Co-A coupling) (EC 6.2.1.3), no gene assigned.
- H2O + Decanoyl-CoA → H+ + CoA + Decanoate in the cytosol. decanoyl-CoA hydrolase (EC 3.1.2.2), no gene assigned.
- ATP + CoA + Decanoate → PPi + H+ + AMP + Decanoyl-CoA in the cytosol. fatty-acid--CoA ligase (decanoate), peroxisomal (EC 6.2.1.3), no gene assigned.
- ATP [cytosol] + CoA [cytosol] + H+ [extracellular space] + ddca [extracellular space] → PPi [cytosol] + 2 H+ [cytosol] + AMP [cytosol] + Lauroyl-CoA [cytosol]. fatty-acid-CoA ligase (dodecanoate transport via vectoral Co-A coupling) (EC 6.2.1.3), no gene assigned.
- H2O + Lauroyl-CoA → H+ + CoA + ddca in the cytosol. lauroyl-CoA hydrolase (EC 3.1.2.2), no gene assigned.
- ATP + CoA + ddca → PPi + H+ + AMP + Lauroyl-CoA in the cytosol. acyl-coenzyme A ligase (EC 6.2.1.3), no gene assigned.
- ATP [cytosol] + CoA [cytosol] + H+ [extracellular space] + Myristic acid [extracellular space] → PPi [cytosol] + 2 H+ [cytosol] + AMP [cytosol] + Myristoyl-CoA [cytosol]. fatty-acid-CoA ligase (tetradecanoate transport via vectoral Co-A coupling) (EC 6.2.1.3), no gene assigned.
- H2O + Myristoyl-CoA → H+ + CoA + Myristic acid in the cytosol. myristoyl-CoA hydrolase (EC 3.1.2.2), no gene assigned.
- ATP + CoA + Myristic acid → PPi + H+ + AMP + Myristoyl-CoA in the cytosol. acyl-coenzyme A ligase (EC 6.2.1.3), no gene assigned.
- ATP [cytosol] + CoA [cytosol] + H+ [extracellular space] + tetradecenoate [extracellular space] → PPi [cytosol] + H+ [cytosol] + AMP [cytosol] + Tetradecenoyl-CoA [cytosol]. fatty-acid-CoA ligase (tetradecenoate transport via vectoral Co-A coupling) (EC 6.2.1.3), no gene assigned.
- ATP [cytosol] + CoA [cytosol] + H+ [extracellular space] + Palmitate [extracellular space] → PPi [cytosol] + 2 H+ [cytosol] + AMP [cytosol] + Palmitoyl-CoA [cytosol]. fatty-acid-CoA ligase (hexadecanoate transport via vectoral Co-A coupling) (EC 6.2.1.3), no gene assigned.
- H2O + Palmitoyl-CoA → H+ + CoA + Palmitate in the cytosol. Palmitoyl-CoA hydrolase (EC 3.1.2.2), no gene assigned.
- ATP + CoA + Palmitate → PPi + H+ + AMP + Palmitoyl-CoA in the cytosol. Palmitate:CoA ligase (AMP-forming) (EC 6.2.1.3), no gene assigned.
- ATP [cytosol] + CoA [cytosol] + H+ [extracellular space] + hexadecenoate [extracellular space] → PPi [cytosol] + H+ [cytosol] + AMP [cytosol] + Hexadecenoyl-CoA [cytosol]. fatty-acid-CoA ligase (hexadecenoate transport via vectoral Co-A coupling) (EC 6.2.1.3), no gene assigned.
- ATP [cytosol] + CoA [cytosol] + H+ [extracellular space] + ocdca [extracellular space] → PPi [cytosol] + 2 H+ [cytosol] + AMP [cytosol] + strcoa [cytosol]. fatty-acid-CoA ligase (octadecanoate transport via vectoral Co-A coupling) (EC 6.2.1.3), no gene assigned.
- H2O + strcoa → H+ + CoA + ocdca in the cytosol. Stearoyl-CoA hydrolase (EC 3.1.2.2), no gene assigned.
- ATP + CoA + ocdca → PPi + H+ + AMP + strcoa in the cytosol. acyl-coenzyme A ligase (EC 6.2.1.3), no gene assigned.
- ATP [cytosol] + CoA [cytosol] + H+ [extracellular space] + octadecenoate [extracellular space] → PPi [cytosol] + H+ [cytosol] + AMP [cytosol] + Octadecenoyl-CoA [cytosol]. fatty-acid-CoA ligase (octadecenoate transport via vectoral Co-A coupling) (EC 6.2.1.3), no gene assigned.
- ATP [cytosol] + CoA [cytosol] + H+ [extracellular space] + Hexanoate [extracellular space] → PPi [cytosol] + 2 H+ [cytosol] + AMP [cytosol] + Hexanoyl-CoA [cytosol]. fatty-acid-CoA ligase (hexanoate transport via vectoral Co-A coupling) (EC 6.2.1.3), no gene assigned.
- ATP [cytosol] + CoA [cytosol] + H+ [extracellular space] + octanoate [extracellular space] → PPi [cytosol] + 2 H+ [cytosol] + AMP [cytosol] + Octanoyl-CoA [cytosol]. fatty-acid-CoA ligase (octanoate transport via vectoral Co-A coupling) (EC 6.2.1.3), no gene assigned.
- ATP + CoA + octanoate → PPi + H+ + AMP + Octanoyl-CoA in the cytosol. octanoyl-CoA ligase (EC 6.2.1.3), no gene assigned.
- ATP + CoA + octadecynoate → PPi + AMP + Octadecynoyl-CoA in the cytosol. fatty-acid--CoA ligase (octadecynoate) (EC 6.2.1.3), no gene assigned.
- ATP + CoA + Fatty acid (Iso-C16:1) ⇌ PPi + H+ + AMP + Iso-C16:1 CoA in the cytosol. fatty-acid--CoA ligase (Iso-C16:1) (EC 6.2.1.3), no gene assigned.
- ATP + CoA + Fatty acid (Anteiso-C17:1) ⇌ PPi + H+ + AMP + Anteiso-C17:1 CoA in the cytosol. fatty-acid--CoA ligase (anteiso-C17:1) (EC 6.2.1.3), no gene assigned.
- ATP + CoA + Fatty acid (Iso-C17:1) ⇌ PPi + H+ + AMP + Iso-C17:1 CoA in the cytosol. fatty-acid--CoA ligase (Iso-C17:1) (EC 6.2.1.3), no gene assigned.
- ATP + CoA + fa1 → PPi + AMP + Iso-C14:0 CoA in the cytosol. fatty-acid--CoA ligase (Iso-C14:0) (EC 6.2.1.3), no gene assigned.
- ATP + CoA + fa4 → PPi + AMP + Anteiso-C15:0 CoA in the cytosol. fatty-acid--CoA ligase (anteiso-C15:0) (EC 6.2.1.3), no gene assigned.
- ATP + CoA + fa3 → PPi + AMP + Iso-C15:0 CoA in the cytosol. fatty-acid--CoA ligase (Iso-C15:0) (EC 6.2.1.3), no gene assigned.
- ATP + CoA + fa6 → PPi + AMP + Iso-C16:0 CoA in the cytosol. fatty-acid--CoA ligase (Iso-C16:0) (EC 6.2.1.3), no gene assigned.
- ATP + CoA + fa11 → PPi + AMP + Iso-C17:0 CoA in the cytosol. fatty-acid--CoA ligase (Iso-C17:0) (EC 6.2.1.3), no gene assigned.
- H2O + Icosanoyl-CoA → 2 H+ + CoA + Arachidic acid in the cytosol. Icosanoyl-CoA hydrolase (EC 3.1.2.2), no gene assigned.
- H2O + Oleoyl-CoA → H+ + CoA + Oleate in the cytosol. Oleoyl-CoA hydrolase (EC 3.1.2.2), no gene assigned.
- ATP + CoA + Oleate → PPi + H+ + AMP + cis-octadec-9-enoyl-coa in the cytosol. acyl coa transferase (c18:1(c9)) (EC 6.2.1.3), no gene assigned.
- H2O + Linoleoyl-CoA → 2 H+ + CoA + Linoleate in the cytosol. Linoleoyl-CoA hydrolase (EC 3.1.2.2), no gene assigned.
- H2O + alpha-Linolenoyl-CoA → 2 H+ + CoA + Linolenate in the cytosol. rxn11713 (EC 3.1.2.2), no gene assigned.
- H2O + (5Z,8Z,11Z,14Z,17Z)-Icosapentaenoyl-CoA → 2 H+ + CoA + Eicosapentaenoic acid in the cytosol. rxn11714 (EC 3.1.2.2), no gene assigned.
- H2O + (4Z,7Z,10Z,13Z,16Z,19Z)-Docosahexaenoyl-CoA → 2 H+ + CoA + Docosahexaenoic acid in the cytosol. rxn11715 (EC 3.1.2.2), no gene assigned.
- H2O + gamma-Linolenoyl-CoA → 2 H+ + CoA + Gamolenic acid in the cytosol. rxn11716 (EC 3.1.2.2), no gene assigned.
- H2O + 8,11,14-Icosatrienoyl-CoA → 2 H+ + CoA + 8,11,14-Icosatrienoate in the cytosol. rxn11717 (EC 3.1.2.2), no gene assigned.
- H2O + Arachidonyl-CoA → 2 H+ + CoA + Arachidonate in the cytosol. rxn11718 (EC 3.1.2.2), no gene assigned.